Exchange and demand reactions in Clostridium sp. CAG:964
Subsystem of 1262848.0 (lanl/friendlyNets), a genome-scale metabolic model of Clostridium sp. CAG:964. It holds 73 reactions.

Boundary reactions, extracellular space, both ways: Pb; L-alanylglycine; ala-L-Thr-L; ala-L-glu-L; Salicin; Cd2+; GLUM; D-Fructose; Cu2+; D-Mannitol; Cys-Gly; NH3; Maltose; Gly-Met; Phosphate; L-Methionine; Zn2+; ala-L-asp-L; Sucrose; Dulcose; Gly-Phe; Spermidine; N-Acetyl-D-glucosamine; Gly-Cys; Ursin; Putrescine; H+; Gly-Gln; Sorbitol; D-Mannose; Fe2+; Formate; Gly-Tyr; Sulfate; Na+; Co2+; Cl-; Hg2+; Ala-Leu; gly-asp-L; D-Glucose; TRHL; gly-pro-L; Mg; H2S2O3; Gly-Leu; BIOT; gly-glu-L; Ala-Gln; met-L-ala-L; gly-asn-L; Ala-His; H2O; fe3; O2; CO2.

Boundary reactions, cytosol, leaves the system: Biomass; glycogen(n-1); S-Adenosyl-4-methylthio-2-oxobutanoate.

Boundary reactions, extracellular space, enters the system: L-Lysine; Thiamin; Mn2+; Folate; Riboflavin; AMP; K+; GSH; Ca2+; 8-Amino-7-oxononanoate; Heme; Dephospho-CoA; 1,2-Diacyl-sn-glycerol dioctadecanoyl.

Boundary reactions, extracellular space, leaves the system: 7-8-Diaminononanoate.